AGORA 1.03 Lactobacillus rhamnosus LMS2-1: Nucleotide salvage pathway
Organism: Lactobacillus rhamnosus LMS2-1
4 reactions and 4 genes.

reaction | equation | compartment | EC | gene rule | PMID
Adenine Phosphoribosyltransferase | Adenine + 5-Phospho-alpha-D-ribose 1-diphosphate => AMP + Diphosphate | cytosol | 2.4.2.7, 2.4.2.8 | 525361.3.peg.541 | -
Guanine Phosphoribosyltransferase | Guanine + 5-Phospho-alpha-D-ribose 1-diphosphate => GMP + Diphosphate | cytosol | 2.4.2.22, 2.4.2.7, 2.4.2.8 | 525361.3.peg.1519 | -
Hypoxanthine Phosphoribosyltransferase (Hypoxanthine) | Hypoxanthine + 5-Phospho-alpha-D-ribose 1-diphosphate => IMP + Diphosphate | cytosol | 2.4.2.8 | 525361.3.peg.1519 | -
uracil phosphoribosyltransferase | 5-Phospho-alpha-D-ribose 1-diphosphate + uracil => Diphosphate + UMP | cytosol | 2.4.2.9 | (525361.3.peg.126 and 525361.3.peg.411) or 525361.3.peg.411 | -

Genes: 525361.3.peg.541, 525361.3.peg.1519, 525361.3.peg.126, 525361.3.peg.411